bin_207 (David-Lee86/min-com-choc): formaldehyde oxidation II (glutathione-dependent)
Organism: an organism or community that the file does not name
3 reactions and 2 genes.

- formaldehyde + glutathione => S-(hydroxymethyl)glutathione in the cytosol. S-(hydroxymethyl)glutathione synthase, no gene assigned.
- S-(hydroxymethyl)glutathione + NAD(P)+ => S-formylglutathione + NAD(P)H + H+ in the cytosol. S-(hydroxymethyl)glutathione dehydrogenase, encoded by bin_207_contig6_491958_493073_+.
- S-formylglutathione + H2O => H+ + formate + glutathione in the cytosol. S-Formylglutathione hydrolase, encoded by bin_207_contig6_493076_493927_+.

Genes: bin_207_contig6_493076_493927_+, bin_207_contig6_491958_493073_+